iY75_1357 (pascalaldo/bigg_models_data): Anaplerotic Reactions
Organism: an organism or community that the file does not name
8 reactions and 10 genes.

1. Isocitrate lyase (ICL), EC 4.1.3.1
   Isocitrate → Glyoxylate + Succinate  (cytosol)
   Genes: Y75_p3902

2. malate synthase (MALS), EC 2.3.3.9
   Glyoxylate + Acetyl-CoA + H2O → H+ + Coenzyme A + L-Malate  (cytosol)
   Genes: Y75_p3901 or Y75_p2904

3. malic enzyme (NAD) (ME1), EC 1.1.1.38, 1.1.1.39
   Nicotinamide adenine dinucleotide + L-Malate → CO2 + Nicotinamide adenine dinucleotide - reduced + Pyruvate  (cytosol)
   Genes: Y75_p1455

4. malic enzyme (NADP) (ME2), EC 1.1.1.40
   Nicotinamide adenine dinucleotide phosphate + L-Malate → CO2 + Nicotinamide adenine dinucleotide phosphate - reduced + Pyruvate  (cytosol)
   Genes: Y75_p2415

5. inorganic diphosphatase (PPA), EC 3.6.1.1
   H2O + Diphosphate → H+ + 2 Phosphate  (cytosol)
   Genes: Y75_p2682 or Y75_p4112 or Y75_p2455

6. inorganic triphosphatase (PPA2), EC 3.6.1.25
   Inorganic triphosphate + H2O → Diphosphate + Phosphate + H+  (cytosol)
   Genes: Y75_p2455 or Y75_p2682

7. phosphoenolpyruvate carboxylase (PPC), EC 4.1.1.31
   CO2 + Phosphoenolpyruvate + H2O → Oxaloacetate + Phosphate + H+  (cytosol)
   Genes: Y75_p3232

8. phosphoenolpyruvate carboxykinase (PPCK), EC 4.1.1.49
   Oxaloacetate + ATP → CO2 + Phosphoenolpyruvate + ADP  (cytosol)
   Genes: Y75_p3773

Genes: Y75_p3902, Y75_p3901, Y75_p2904, Y75_p1455, Y75_p2415, Y75_p2682, Y75_p4112, Y75_p2455, Y75_p3232, Y75_p3773